A KEGG organism pathway
Organism: Streptomyces sp. RPA4-5 (Prokaryotes > Bacteria > Actinomycetota > Streptomyces)
Genes are placed on KEGG's reference pathway by orthology. The organism may not use every step.
Only part of this genome's gene assignments is listed here.

## Reaction sequence 1 (genes listed for only part of it)
1. Palmitoyl-CoA => trans-Hexadec-2-enoyl-CoA. Palmitoyl-CoA + FAD <=> trans-Hexadec-2-enoyl-CoA + FADH2 (R01279, EC 1.3.8.7, 1.3.8.8). Catalysed by acyl-CoA dehydrogenase: HEP86_04280, HEP86_09575, HEP86_30670, HEP86_35770, HEP86_38005, HEP86_38010; long-chain-acyl-CoA dehydrogenase: HEP86_15300, HEP86_33545.
2. trans-Hexadec-2-enoyl-CoA <=> (S)-3-Hydroxyhexadecanoyl-CoA. (S)-3-Hydroxyhexadecanoyl-CoA <=> trans-Hexadec-2-enoyl-CoA + H2O (R04738, EC 4.2.1.17). Catalysed by enoyl-CoA hydratase: HEP86_28040; 3-hydroxyacyl-CoA dehydrogenase / enoyl-CoA hydratase / 3-hydroxybutyryl-CoA epimerase: HEP86_33555.
3. (S)-3-Hydroxyhexadecanoyl-CoA <=> 3-Oxopalmitoyl-CoA. (S)-3-Hydroxyhexadecanoyl-CoA + NAD+ <=> 3-Oxopalmitoyl-CoA + NADH + H+ (R04737, EC 1.1.1.35). Catalysed by 3-hydroxyacyl-CoA dehydrogenase / enoyl-CoA hydratase / 3-hydroxybutyryl-CoA epimerase: HEP86_33555.
4. 3-Oxopalmitoyl-CoA <=> Tetradecanoyl-CoA + Acetyl-CoA. Tetradecanoyl-CoA + Acetyl-CoA <=> CoA + 3-Oxopalmitoyl-CoA (R03991, EC 2.3.1.16). Catalysed by acetyl-CoA acyltransferase: HEP86_04815, HEP86_12990, HEP86_12890, HEP86_30835.
5. Tetradecanoyl-CoA => trans-Tetradec-2-enoyl-CoA. Tetradecanoyl-CoA + FAD <=> trans-Tetradec-2-enoyl-CoA + FADH2 (R03990, EC 1.3.8.7, 1.3.8.8). Catalysed by acyl-CoA dehydrogenase: HEP86_04280, HEP86_09575, HEP86_30670, HEP86_35770, HEP86_38005, HEP86_38010; long-chain-acyl-CoA dehydrogenase: HEP86_15300, HEP86_33545.
6. trans-Tetradec-2-enoyl-CoA <=> (S)-3-Hydroxytetradecanoyl-CoA. (S)-3-Hydroxytetradecanoyl-CoA <=> trans-Tetradec-2-enoyl-CoA + H2O (R04740, EC 4.2.1.17). Catalysed by enoyl-CoA hydratase: HEP86_28040; 3-hydroxyacyl-CoA dehydrogenase / enoyl-CoA hydratase / 3-hydroxybutyryl-CoA epimerase: HEP86_33555.
7. (S)-3-Hydroxytetradecanoyl-CoA <=> 3-Oxotetradecanoyl-CoA. (S)-3-Hydroxytetradecanoyl-CoA + NAD+ <=> 3-Oxotetradecanoyl-CoA + NADH (R04739, EC 1.1.1.35). Catalysed by 3-hydroxyacyl-CoA dehydrogenase / enoyl-CoA hydratase / 3-hydroxybutyryl-CoA epimerase: HEP86_33555.
8. 3-Oxotetradecanoyl-CoA <=> Lauroyl-CoA + Acetyl-CoA. Lauroyl-CoA + Acetyl-CoA <=> CoA + 3-Oxotetradecanoyl-CoA (R03858, EC 2.3.1.16). Catalysed by acetyl-CoA acyltransferase: HEP86_04815, HEP86_12990, HEP86_12890, HEP86_30835.
9. Lauroyl-CoA => 2-trans-Dodecenoyl-CoA. Lauroyl-CoA + FAD <=> 2-trans-Dodecenoyl-CoA + FADH2 (R03857, EC 1.3.8.7, 1.3.8.8). Catalysed by acyl-CoA dehydrogenase: HEP86_04280, HEP86_09575, HEP86_30670, HEP86_35770, HEP86_38005, HEP86_38010; long-chain-acyl-CoA dehydrogenase: HEP86_15300, HEP86_33545.
10. 2-trans-Dodecenoyl-CoA <=> (S)-3-Hydroxydodecanoyl-CoA. (S)-3-Hydroxydodecanoyl-CoA <=> 2-trans-Dodecenoyl-CoA + H2O (R04170, EC 4.2.1.17). Catalysed by enoyl-CoA hydratase: HEP86_28040; 3-hydroxyacyl-CoA dehydrogenase / enoyl-CoA hydratase / 3-hydroxybutyryl-CoA epimerase: HEP86_33555.
11. (S)-3-Hydroxydodecanoyl-CoA <=> 3-Oxododecanoyl-CoA. (S)-3-Hydroxydodecanoyl-CoA + NAD+ <=> 3-Oxododecanoyl-CoA + NADH + H+ (R04741, EC 1.1.1.35). Catalysed by 3-hydroxyacyl-CoA dehydrogenase / enoyl-CoA hydratase / 3-hydroxybutyryl-CoA epimerase: HEP86_33555.
12. 3-Oxododecanoyl-CoA <=> Decanoyl-CoA + Acetyl-CoA. Decanoyl-CoA + Acetyl-CoA <=> CoA + 3-Oxododecanoyl-CoA (R04742, EC 2.3.1.16). Catalysed by acetyl-CoA acyltransferase: HEP86_04815, HEP86_12990, HEP86_12890, HEP86_30835.
13. Decanoyl-CoA => trans-Dec-2-enoyl-CoA. Decanoyl-CoA + FAD <=> trans-Dec-2-enoyl-CoA + FADH2 (R04754, EC 1.3.8.7, 1.3.8.8). Catalysed by acyl-CoA dehydrogenase: HEP86_04280, HEP86_09575, HEP86_30670, HEP86_35770, HEP86_38005, HEP86_38010; long-chain-acyl-CoA dehydrogenase: HEP86_15300, HEP86_33545.
14. trans-Dec-2-enoyl-CoA <=> (S)-Hydroxydecanoyl-CoA. (S)-Hydroxydecanoyl-CoA <=> trans-Dec-2-enoyl-CoA + H2O (R04744, EC 4.2.1.17). Catalysed by enoyl-CoA hydratase: HEP86_28040; 3-hydroxyacyl-CoA dehydrogenase / enoyl-CoA hydratase / 3-hydroxybutyryl-CoA epimerase: HEP86_33555.
15. (S)-Hydroxydecanoyl-CoA <=> 3-Oxodecanoyl-CoA. Reaction R04743.
16. 3-Oxodecanoyl-CoA <=> Octanoyl-CoA + Acetyl-CoA. Octanoyl-CoA + Acetyl-CoA <=> CoA + 3-Oxodecanoyl-CoA (R03778, EC 2.3.1.16). Catalysed by acetyl-CoA acyltransferase: HEP86_04815, HEP86_12990, HEP86_12890, HEP86_30835.
17. Octanoyl-CoA => trans-Oct-2-enoyl-CoA. Octanoyl-CoA + FAD <=> trans-Oct-2-enoyl-CoA + FADH2 (R03777, EC 1.3.8.7, 1.3.8.8). Catalysed by acyl-CoA dehydrogenase: HEP86_04280, HEP86_09575, HEP86_30670, HEP86_35770, HEP86_38005, HEP86_38010; long-chain-acyl-CoA dehydrogenase: HEP86_15300, HEP86_33545.
18. trans-Oct-2-enoyl-CoA <=> (S)-3-Hydroxyoctanoyl-CoA. (S)-3-Hydroxyoctanoyl-CoA <=> trans-Oct-2-enoyl-CoA + H2O (R04746, EC 4.2.1.17). Catalysed by enoyl-CoA hydratase: HEP86_28040; 3-hydroxyacyl-CoA dehydrogenase / enoyl-CoA hydratase / 3-hydroxybutyryl-CoA epimerase: HEP86_33555.
19. (S)-3-Hydroxyoctanoyl-CoA <=> 3-Oxooctanoyl-CoA. (S)-3-Hydroxyoctanoyl-CoA + NAD+ <=> 3-Oxooctanoyl-CoA + NADH + H+ (R04745, EC 1.1.1.35). Catalysed by 3-hydroxyacyl-CoA dehydrogenase / enoyl-CoA hydratase / 3-hydroxybutyryl-CoA epimerase: HEP86_33555.
20. 3-Oxooctanoyl-CoA <=> Hexanoyl-CoA + Acetyl-CoA. Hexanoyl-CoA + Acetyl-CoA <=> CoA + 3-Oxooctanoyl-CoA (R04747, EC 2.3.1.16). Catalysed by acetyl-CoA acyltransferase: HEP86_04815, HEP86_12990, HEP86_12890, HEP86_30835.
21. Hexanoyl-CoA => trans-Hex-2-enoyl-CoA. Hexanoyl-CoA + FAD <=> trans-Hex-2-enoyl-CoA + FADH2 (R04751, EC 1.3.8.7, 1.3.8.8). Catalysed by acyl-CoA dehydrogenase: HEP86_04280, HEP86_09575, HEP86_30670, HEP86_35770, HEP86_38005, HEP86_38010; long-chain-acyl-CoA dehydrogenase: HEP86_15300, HEP86_33545.
22. trans-Hex-2-enoyl-CoA <=> (S)-Hydroxyhexanoyl-CoA. (S)-Hydroxyhexanoyl-CoA <=> trans-Hex-2-enoyl-CoA + H2O (R04749, EC 4.2.1.17). Catalysed by enoyl-CoA hydratase: HEP86_28040; 3-hydroxyacyl-CoA dehydrogenase / enoyl-CoA hydratase / 3-hydroxybutyryl-CoA epimerase: HEP86_33555.
23. (S)-Hydroxyhexanoyl-CoA <=> 3-Oxohexanoyl-CoA. (S)-Hydroxyhexanoyl-CoA + NAD+ <=> 3-Oxohexanoyl-CoA + NADH + H+ (R04748, EC 1.1.1.35). Catalysed by 3-hydroxyacyl-CoA dehydrogenase / enoyl-CoA hydratase / 3-hydroxybutyryl-CoA epimerase: HEP86_33555.
24. 3-Oxohexanoyl-CoA <=> Butanoyl-CoA + Acetyl-CoA. Acetyl-CoA + Butanoyl-CoA <=> CoA + 3-Oxohexanoyl-CoA (R01177, EC 2.3.1.16, 2.3.1.9). Catalysed by acetyl-CoA C-acetyltransferase: HEP86_04815, HEP86_06665, HEP86_12990, HEP86_16725, HEP86_27745, HEP86_33550; acetyl-CoA acyltransferase: HEP86_04815, HEP86_12990, HEP86_12890, HEP86_30835.
25. Butanoyl-CoA <=> Crotonoyl-CoA. Butanoyl-CoA + FAD <=> FADH2 + Crotonoyl-CoA (R01175, EC 1.3.8.7). Catalysed by acyl-CoA dehydrogenase: HEP86_04280, HEP86_09575, HEP86_30670, HEP86_35770, HEP86_38005, HEP86_38010.
26. Crotonoyl-CoA <=> (S)-3-Hydroxybutanoyl-CoA. (S)-3-Hydroxybutanoyl-CoA <=> Crotonoyl-CoA + H2O (R03026, EC 4.2.1.17). Catalysed by enoyl-CoA hydratase: HEP86_28040; 3-hydroxyacyl-CoA dehydrogenase / enoyl-CoA hydratase / 3-hydroxybutyryl-CoA epimerase: HEP86_33555.
27. (S)-3-Hydroxybutanoyl-CoA <=> Acetoacetyl-CoA. (S)-3-Hydroxybutanoyl-CoA + NAD+ <=> Acetoacetyl-CoA + NADH + H+ (R01975, EC 1.1.1.35). Catalysed by 3-hydroxyacyl-CoA dehydrogenase / enoyl-CoA hydratase / 3-hydroxybutyryl-CoA epimerase: HEP86_33555.
28. Acetoacetyl-CoA <=> Acetyl-CoA. 2 Acetyl-CoA <=> CoA + Acetoacetyl-CoA (R00238, EC 2.3.1.16, 2.3.1.9). Catalysed by acetyl-CoA C-acetyltransferase: HEP86_04815, HEP86_06665, HEP86_12990, HEP86_16725, HEP86_27745, HEP86_33550; acetyl-CoA acyltransferase: HEP86_04815, HEP86_12990, HEP86_12890, HEP86_30835.

## Reaction sequence 2 (genes listed for only part of it)
1. Acetyl-CoA => Malonyl-CoA. ATP + Acetyl-CoA + HCO3- <=> ADP + Orthophosphate + Malonyl-CoA (R00742, EC 6.4.1.2). Catalysed by acetyl-CoA/propionyl-CoA/long-chain acyl-CoA carboxylase, biotin carboxylase, biotin carboxyl carrier protein: HEP86_25625.
2. Malonyl-CoA => Malonyl-[acyl-carrier protein]. Malonyl-CoA + Acyl-carrier protein <=> CoA + Malonyl-[acyl-carrier protein] (R01626, EC 2.3.1.39). Catalysed by [acyl-carrier-protein] S-malonyltransferase: HEP86_06050, HEP86_13430.
3. From the substrate of step 1: Acetyl-CoA => Acetyl-[acyl-carrier protein]. Reaction R01624.
4. Acetyl-[acyl-carrier protein] + Malonyl-[acyl-carrier protein] => Acetoacetyl-[acp]. Acetyl-[acyl-carrier protein] + Malonyl-[acyl-carrier protein] <=> Acetoacetyl-[acp] + CO2 + Acyl-carrier protein (R04355, EC 2.3.1.179). Catalysed by 3-oxoacyl-[acyl-carrier-protein] synthase II: fabF (HEP86_13445).
- Alternative to steps 3-4: Acetyl-CoA + Malonyl-[acyl-carrier protein] => Acetoacetyl-[acp]. Acetyl-CoA + Malonyl-[acyl-carrier protein] <=> Acetoacetyl-[acp] + CoA + CO2 (R10707, EC 2.3.1.180). Catalysed by 3-oxoacyl-[acyl-carrier-protein] synthase III: HEP86_13435, HEP86_27140.

## Further reactions
- Acetoacetyl-[acp] => (3R)-3-Hydroxybutanoyl-[acyl-carrier protein]. (3R)-3-Hydroxybutanoyl-[acyl-carrier protein] + NADP+ <=> Acetoacetyl-[acp] + NADPH + H+ (R04533, EC 1.1.1.100). Catalysed by 3-oxoacyl-[acyl-carrier protein] reductase: HEP86_04820, fabG (HEP86_05705), HEP86_05785, HEP86_09305, fabG (HEP86_10280), HEP86_10450, HEP86_14945, HEP86_27055, HEP86_29545, HEP86_31125, HEP86_32705, HEP86_35980, HEP86_37685.
- But-2-enoyl-[acyl-carrier protein] => Butyryl-[acp]. Butyryl-[acp] + NAD+ <=> But-2-enoyl-[acyl-carrier protein] + NADH + H+ (R04429, EC 1.3.1.9). Catalysed by enoyl-[acyl-carrier protein] reductase / trans-2-enoyl-CoA reductase (NAD+): fabV (HEP86_01040).
- Butyryl-[acp] + Malonyl-[acyl-carrier protein] => 3-Oxohexanoyl-[acp]. Butyryl-[acp] + Malonyl-[acyl-carrier protein] <=> 3-Oxohexanoyl-[acp] + CO2 + Acyl-carrier protein (R04952, EC 2.3.1.179). Catalysed by 3-oxoacyl-[acyl-carrier-protein] synthase II: fabF.
- 3-Oxohexanoyl-[acp] => (3R)-3-Hydroxyhexanoyl-[acyl-carrier protein]. (3R)-3-Hydroxyhexanoyl-[acyl-carrier protein] + NADP+ <=> 3-Oxohexanoyl-[acp] + NADPH + H+ (R04953, EC 1.1.1.100). Catalysed by 3-oxoacyl-[acyl-carrier protein] reductase: HEP86_04820, fabG, HEP86_05785, HEP86_09305, HEP86_10450, HEP86_14945, HEP86_27055, HEP86_29545, HEP86_31125, HEP86_32705, HEP86_35980, HEP86_37685.
- trans-Hex-2-enoyl-[acp] => Hexanoyl-[acp]. Hexanoyl-[acp] + NAD+ <=> trans-Hex-2-enoyl-[acp] + NADH + H+ (R04955, EC 1.3.1.9). Catalysed by enoyl-[acyl-carrier protein] reductase / trans-2-enoyl-CoA reductase (NAD+): fabV.
- Hexanoyl-[acp] + Malonyl-[acyl-carrier protein] => 3-Oxooctanoyl-[acp]. Hexanoyl-[acp] + Malonyl-[acyl-carrier protein] <=> 3-Oxooctanoyl-[acp] + CO2 + Acyl-carrier protein (R04957, EC 2.3.1.179). Catalysed by 3-oxoacyl-[acyl-carrier-protein] synthase II: fabF.
- 3-Oxooctanoyl-[acp] => (3R)-3-Hydroxyoctanoyl-[acyl-carrier protein]. (3R)-3-Hydroxyoctanoyl-[acyl-carrier protein] + NADP+ <=> 3-Oxooctanoyl-[acp] + NADPH + H+ (R04536, EC 1.1.1.100). Catalysed by 3-oxoacyl-[acyl-carrier protein] reductase: HEP86_04820, fabG, HEP86_05785, HEP86_09305, HEP86_10450, HEP86_14945, HEP86_27055, HEP86_29545, HEP86_31125, HEP86_32705, HEP86_35980, HEP86_37685.
- trans-Oct-2-enoyl-[acp] => Octanoyl-[acp]. Octanoyl-[acp] + NAD+ <=> trans-Oct-2-enoyl-[acp] + NADH + H+ (R04958, EC 1.3.1.9). Catalysed by enoyl-[acyl-carrier protein] reductase / trans-2-enoyl-CoA reductase (NAD+): fabV.
- Octanoyl-[acp] + Malonyl-[acyl-carrier protein] => 3-Oxodecanoyl-[acp]. Octanoyl-[acp] + Malonyl-[acyl-carrier protein] <=> 3-Oxodecanoyl-[acp] + CO2 + Acyl-carrier protein (R04960, EC 2.3.1.179). Catalysed by 3-oxoacyl-[acyl-carrier-protein] synthase II: fabF.
- 3-Oxodecanoyl-[acp] => (3R)-3-Hydroxydecanoyl-[acyl-carrier protein]. (3R)-3-Hydroxydecanoyl-[acyl-carrier protein] + NADP+ <=> 3-Oxodecanoyl-[acp] + NADPH (R04534, EC 1.1.1.100). Catalysed by 3-oxoacyl-[acyl-carrier protein] reductase: HEP86_04820, fabG, HEP86_05785, HEP86_09305, HEP86_10450, HEP86_14945, HEP86_27055, HEP86_29545, HEP86_31125, HEP86_32705, HEP86_35980, HEP86_37685.
- trans-Dec-2-enoyl-[acp] => Decanoyl-[acp]. Decanoyl-[acp] + NAD+ <=> trans-Dec-2-enoyl-[acp] + NADH + H+ (R04961, EC 1.3.1.9). Catalysed by enoyl-[acyl-carrier protein] reductase / trans-2-enoyl-CoA reductase (NAD+): fabV.
- Decanoyl-[acp] + Malonyl-[acyl-carrier protein] => 3-Oxododecanoyl-[acp]. Decanoyl-[acp] + Malonyl-[acyl-carrier protein] <=> 3-Oxododecanoyl-[acp] + CO2 + Acyl-carrier protein (R04963, EC 2.3.1.179). Catalysed by 3-oxoacyl-[acyl-carrier-protein] synthase II: fabF.
- 3-Oxododecanoyl-[acp] => (3R)-3-Hydroxydodecanoyl-[acyl-carrier protein]. (3R)-3-Hydroxydodecanoyl-[acyl-carrier protein] + NADP+ <=> 3-Oxododecanoyl-[acp] + NADPH + H+ (R04964, EC 1.1.1.100). Catalysed by 3-oxoacyl-[acyl-carrier protein] reductase: HEP86_04820, fabG, HEP86_05785, HEP86_09305, HEP86_10450, HEP86_14945, HEP86_27055, HEP86_29545, HEP86_31125, HEP86_32705, HEP86_35980, HEP86_37685.
- trans-Dodec-2-enoyl-[acp] => Dodecanoyl-[acyl-carrier protein]. Dodecanoyl-[acyl-carrier protein] + NAD+ <=> trans-Dodec-2-enoyl-[acp] + NADH + H+ (R04724, EC 1.3.1.9). Catalysed by enoyl-[acyl-carrier protein] reductase / trans-2-enoyl-CoA reductase (NAD+): fabV.
- Dodecanoyl-[acyl-carrier protein] + Malonyl-[acyl-carrier protein] => 3-Oxotetradecanoyl-[acp]. Dodecanoyl-[acyl-carrier protein] + Malonyl-[acyl-carrier protein] <=> 3-Oxotetradecanoyl-[acp] + CO2 + Acyl-carrier protein (R04726, EC 2.3.1.179). Catalysed by 3-oxoacyl-[acyl-carrier-protein] synthase II: fabF.
- 3-Oxotetradecanoyl-[acp] => (3R)-3-Hydroxytetradecanoyl-[acyl-carrier protein]. (3R)-3-Hydroxytetradecanoyl-[acyl-carrier protein] + NADP+ <=> 3-Oxotetradecanoyl-[acp] + NADPH + H+ (R04566, EC 1.1.1.100). Catalysed by 3-oxoacyl-[acyl-carrier protein] reductase: HEP86_04820, fabG, HEP86_05785, HEP86_09305, HEP86_10450, HEP86_14945, HEP86_27055, HEP86_29545, HEP86_31125, HEP86_32705, HEP86_35980, HEP86_37685.
- trans-Tetradec-2-enoyl-[acp] => Tetradecanoyl-[acp]. Tetradecanoyl-[acp] + NAD+ <=> trans-Tetradec-2-enoyl-[acp] + NADH + H+ (R04966, EC 1.3.1.9). Catalysed by enoyl-[acyl-carrier protein] reductase / trans-2-enoyl-CoA reductase (NAD+): fabV.
- Tetradecanoyl-[acp] + Malonyl-[acyl-carrier protein] => 3-Oxohexadecanoyl-[acp]. Tetradecanoyl-[acp] + Malonyl-[acyl-carrier protein] <=> 3-Oxohexadecanoyl-[acp] + CO2 + Acyl-carrier protein (R04968, EC 2.3.1.179). Catalysed by 3-oxoacyl-[acyl-carrier-protein] synthase II: fabF.
- 3-Oxohexadecanoyl-[acp] => (3R)-3-Hydroxypalmitoyl-[acyl-carrier protein]. (3R)-3-Hydroxypalmitoyl-[acyl-carrier protein] + NADP+ <=> 3-Oxohexadecanoyl-[acp] + NADPH + H+ (R04543, EC 1.1.1.100). Catalysed by 3-oxoacyl-[acyl-carrier protein] reductase: HEP86_04820, fabG, HEP86_05785, HEP86_09305, HEP86_10450, HEP86_14945, HEP86_27055, HEP86_29545, HEP86_31125, HEP86_32705, HEP86_35980, HEP86_37685.
- trans-Hexadec-2-enoyl-[acp] => Hexadecanoyl-[acp]. Hexadecanoyl-[acp] + NAD+ <=> trans-Hexadec-2-enoyl-[acp] + NADH + H+ (R04969, EC 1.3.1.9). Catalysed by enoyl-[acyl-carrier protein] reductase / trans-2-enoyl-CoA reductase (NAD+): fabV.
- Hexadecanoic acid => Palmitoyl-CoA. ATP + Hexadecanoic acid + CoA <=> AMP + Palmitoyl-CoA + Diphosphate (R01280, EC 6.2.1.3). Catalysed by long-chain-fatty-acid---CoA ligase: HEP86_06075, HEP86_06715, HEP86_09590, HEP86_11860, HEP86_14255, HEP86_15645, HEP86_18670, HEP86_31675, HEP86_33225, HEP86_34190.
- Hexadecanoyl-[acp] => 3-Oxostearoyl-[acp]. Hexadecanoyl-[acp] + Malonyl-[acyl-carrier protein] <=> 3-Oxostearoyl-[acp] + Acyl-carrier protein + CO2 (R07762, EC 2.3.1.179). Catalysed by 3-oxoacyl-[acyl-carrier-protein] synthase II: fabF.
- 3-Oxostearoyl-[acp] => (3R)-3-Hydroxyoctadecanoyl-[acyl-carrier protein]. 3-Oxostearoyl-[acp] + NADPH + H+ <=> (3R)-3-Hydroxyoctadecanoyl-[acyl-carrier protein] + NADP+ (R07763, EC 1.1.1.100). Catalysed by 3-oxoacyl-[acyl-carrier protein] reductase: HEP86_04820, fabG, HEP86_05785, HEP86_09305, HEP86_10450, HEP86_14945, HEP86_27055, HEP86_29545, HEP86_31125, HEP86_32705, HEP86_35980, HEP86_37685.
- Links Octadecanoyl-[acyl-carrier protein] and Oleoyl-[acyl-carrier protein]. Octadecanoyl-[acyl-carrier protein] + 2 Reduced ferredoxin + Oxygen + 2 H+ <=> Oleoyl-[acyl-carrier protein] + 2 Oxidized ferredoxin + 2 H2O (R03370, EC 1.14.19.2). Catalysed by acyl-[acyl-carrier protein] desaturase: HEP86_14675.

The pathway described above: Fatty acid metabolism - Streptomyces sp. RPA4-5
KEGG pathway srpa01212
Class: Pathway map

## Modules complete in this genome
- beta-Oxidation, acyl-CoA synthesis (M00086)
- beta-Oxidation (M00087)
